Drug metabolism in Klebsiella pneumoniae UHKPC81
Subsystem of AGORA2 Klebsiella pneumoniae UHKPC81, a genome-scale metabolic model of Klebsiella pneumoniae UHKPC81, version 2.01. It holds 16 reactions and 4 genes.
Reactions are grouped by the subsystem they have in other AGORA2 strains.

1. 5-aminosalicylic acid acetylation (AC5ASAc)
   5-Aminosalicylic Acid (Mesalamine) + Acetyl-CoA -> N-Acetyl-5-Aminosalicylic Acid + CoA  (cytoplasm)
   Genes: 1284812.3.2366_48.peg

2. Glycerone Phosphate Phosphohydrolase (Fostamatinib), periplasmatic (ALKP_R788epp)
   O2 [periplasm] + R788 (Fostamatinib) [periplasm] -> CO2 [periplasm] + H+ [cytoplasm] + phosphate [cytoplasm] + R406 [periplasm]

3. Chloramphenicol Microbiota nitroreduction, periplasmatic (CAP_NRepp)
   Chloramphenicol [periplasm] + H+ [cytoplasm] + NADPH [cytoplasm] <-> H2O [cytoplasm] + NADP+ [cytoplasm] + Nitrosochloramphenicol [periplasm]

4. Cytochrome Cbb3 oxidase (Ubiquinol), periplasmatic (CCOuqpp)
   4 H+ [cytoplasm] + 0.5 O2 [cytoplasm] + Ubiquinol-8 [cytoplasm] -> H2O [cytoplasm] + 4 H+ [periplasm] + Ubiquinone-8 [cytoplasm]

5. Clonazepam Microbiota nitroreduction, periplasmatic (CZP_NRepp)
   Clonazepam [periplasm] + 3 H+ [cytoplasm] + 3 NADPH [cytoplasm] <-> 7-Aminoclonazepam [periplasm] + 2 H2O [cytoplasm] + 3 NADP+ [cytoplasm]

6. Cytosine Deaminase (5-Fluorocytosine) (FCSND)
   5-Fluorocytosine + H2O + H+ -> 5-Fluorouracil + Ammonium  (cytoplasm)
   Genes: 1284812.3.2634.peg or 1284812.3.3588.peg or 1284812.3.5199.peg

7. B-Galactosidase (Lactulose), Extracellular, periplasmatic (GALASE_LACTLepp)
   H2O + Lactulose -> D-Fructose + D-Galactose  (periplasm)

8. H+/K+ Gastric/Non-Gastric P-ATPase And ABC ATPase, periplasmatic (HKtpp), EC 3.6.3.10, 3.6.3.12
   ATP [cytoplasm] + H2O [cytoplasm] + potassium [periplasm] -> ADP [cytoplasm] + H+ [periplasm] + potassium [cytoplasm] + phosphate [cytoplasm]

9. 5-aminosalicylic acid acetylation (ISNZDAc)
   Acetyl-CoA + Isoniazid <-> N-Acetylisoniazid + CoA  (cytoplasm)
   Genes: 1284812.3.2366_48.peg

10. Beta-2-1 fructan degradation, extracellular, periplasmatic (KESTOASEepp)
   2 H2O + Kestose (2 fru, 1 glc inulin-type fructo-oligosaccharide) -> 2 D-Fructose + D-glucose  (periplasm)

11. Beta-2-1 fructan degradation, extracellular, periplasmatic (KESTOPTASEepp)
   4 H2O + Kestopentaose (4 fru, 1 glc inulin-type fructo-oligosaccharide) -> 4 D-Fructose + D-glucose  (periplasm)

12. Beta-2-1 fructan degradation, extracellular, periplasmatic (KESTOTTRASEepp)
   3 H2O + Kestotetraose (3 fru, 1 glc inulin-type fructo-oligosaccharide) -> 3 D-Fructose + D-glucose  (periplasm)

13. Nitrazepam Microbiota nitroreduction, periplasmatic (NZP_NRepp)
   3 H+ [periplasm] + 3 NADPH [cytoplasm] + Nitrazepam, Benzalin, Neozepam [periplasm] <-> 7-Amino Nitrozepam [periplasm] + 2 H2O [periplasm] + 3 NADP+ [cytoplasm]

14. Selenate reductase (2-demethylmenaquinone), periplasmatic (SELRdmqpp)
   2-Demethylmenaquinol 8 [cytoplasm] + selenate [periplasm] -> 2-Demethylmenaquinone 8 [cytoplasm] + H2O [periplasm] + selenite [periplasm]

15. Selenate reductase (Menaquinol), periplasmatic (SELRmqpp)
   Menaquinol 8 [cytoplasm] + selenate [periplasm] -> H2O [periplasm] + Menaquinone 8 [cytoplasm] + selenite [periplasm]

16. NAD(P) transhydrogenase, periplasmatic (THD2pp), EC 1.6.1.1
   2 H+ [periplasm] + NADH [cytoplasm] + NADP+ [cytoplasm] -> 2 H+ [cytoplasm] + NAD+ [cytoplasm] + NADPH [cytoplasm]